CoA synthesis in Bifidobacterium gallicum DSM 20093
Subsystem of AGORA 1.03 Bifidobacterium gallicum DSM 20093, a genome-scale metabolic model of Bifidobacterium gallicum DSM 20093. It holds 7 reactions and 5 genes.

1. acyl-carrier protein synthase, EC 2.7.8.7
   apoprotein + CoA -> acyl carrier protein + H+ + adenosine 3,5-bismonophosphate(4-)  (cytosol)
   Genes: 561180.4.peg.1140

2. 2 dehydropantoate 2 reductase
   2-Dehydropantoate + H+ + NADPH <-> NADP+ + (R)-Pantoate  (cytosol)
   Genes: 561180.4.peg.1272

3. Pantothenate Kinase, EC 2.7.1.33
   ATP + (R)-Pantothenate -> D-4-Phosphopantothenate + ADP + H+  (cytosol)
   Genes: 561180.4.peg.909

4. Phosphopantothenate-Cysteine Ligase, EC 6.3.2, 6.3.2.5
   D-4-Phosphopantothenate + ATP + L-cysteine -> N-((R)-4-Phosphopantothenoyl)-L-cysteine + AMP + H+ + Diphosphate  (cytosol)

5. Phosphopantothenoylcysteine Decarboxylase, EC 4.1.1.36
   N-((R)-4-Phosphopantothenoyl)-L-cysteine + H+ -> CO2 + Pantetheine 4-phosphate  (cytosol)

6. Phosphopantetheine Adenylyltransferase (Ec 2.7.7.3)
   ATP + H+ + Pantetheine 4-phosphate -> Dephospho-CoA + Diphosphate  (cytosol)
   Genes: 561180.4.peg.792

7. Dephospho Coenzyme A Kinase, EC 2.7.1.24
   ATP + Dephospho-CoA -> ADP + CoA + H+  (cytosol)
   Genes: 561180.4.peg.1487

Genes: 561180.4.peg.1140, 561180.4.peg.1487, 561180.4.peg.1272, 561180.4.peg.909, 561180.4.peg.792